One subsystem of Path2Models BMID000000141574, a genome-scale metabolic model of Bacillus megaterium (strain DSM 319): 3 reactions and 3 genes.
The model assigns no subsystems; reactions are grouped by the KEGG pathway of their KEGG reaction, so a group may be only a fragment of its pathway. Arrows are two-way because the pipeline did not curate directions.

- CoA + 5-methyl-3-oxo-4-hexenoyl-CoA ⇌ acetyl-CoA(4-) + 3-methylbut-2-enoyl-CoA in the intracellular. 3-methylcrotonyl-CoA:acetyl-CoA C-acyltransferase (EC 2.3.1.16), encoded by BMD_4991. KEGG R08095.
- CoA + 7-methyl-3-oxooct-6-enoyl-CoA OK ⇌ acetyl-CoA(4-) + 5-methylhex-4-enoyl-CoA in the intracellular. 7-methyl-3-oxo-6-octenoyl-CoA:acetyl-CoA C-acyltransferase (EC 2.3.1.-, 2.3.1.16), encoded by BMD_4991. KEGG R08091.
- 4 H(+) + acetate + 7-methyl-3-oxooct-6-enoyl-CoA OK ⇌ 4 H(+) + 3-hydroxy-3-(4-methylpent-3-en-1-yl)glutaryl-CoA(5-) in the intracellular. 3-hydroxy-3-(4-methylpent-3-en-1-yl)glutaryl-CoA acetate-lyase (7-methyl-3-oxooct-6-enoyl-CoA-forming) (EC 4.1.3.26, 4.1.3.4), encoded by BMD_0978 or BMD_4394. KEGG R08090.

Subsystem: Geraniol degradation